One subsystem of ModelinRefCondition_sqdg161_c (bgoli/cbmpy-dev), a genome-scale metabolic model of an organism or community that the file does not name: 6 reactions.
The model file names no subsystems; reactions are grouped by the subsystem or pathway that their identifiers have in BiGG, VMH, KEGG or MetaCyc, so a group may be only a fragment of its pathway.

1. adenylyl-sulfate kinase, EC 2.7.1.25
   ATP + Adenosine 5'-phosphosulfate => ADP + H+ + 3'-Phosphoadenylyl sulfate  (cytosol)

2. phosphoadenylyl-sulfate reductase (thioredoxin), EC 1.8.4.8
   3'-Phosphoadenylyl sulfate + Reduced thioredoxin => 2 H+ + Adenosine 3',5'-bisphosphate + Sulfite + Oxidized thioredoxin  (cytosol)

3. 3',5'-bisphosphate nucleotidase, EC 3.1.3.7, 3.1.3.97
   H2O + Adenosine 3',5'-bisphosphate => Phosphate + AMP  (cytosol)

4. Alanyl aminopeptidase (cys-gly), EC 3.4.11.1, 3.4.11.2, 3.4.11.23
   Cys-Gly + H2O => Glycine + L-Cysteine  (cytosol)

5. cysteine transaminase, EC 2.6.1.1, 2.6.1.3
   2-Oxoglutarate + L-Cysteine <=> L-Glutamate + Mercaptopyruvate  (cytosol)

6. cysteine synthase, EC 2.5.1.47, 2.5.1.65
   O-Acetyl-L-serine + Hydrogen sulfide => H+ + Acetate + L-Cysteine  (cytosol)

Subsystem: Cysteine Metabolism